Thiamine metabolism in Enterococcus faecalis B2488
Subsystem of AGORA2 Enterococcus faecalis B2488, a genome-scale metabolic model of Enterococcus faecalis B2488, version 2.01. It holds 9 reactions and 10 genes.

reaction | equation | compartment | EC | gene rule | PMID
tRNA uracil 4-sulfurtransferase | Adenylyl-[ThiS protein] + S-sulfanylcysteine-[IscS protein] + Nicotinamide adenine dinucleotide phosphate - reduced <-> AMP + HS-[IscS protein] + Nicotinamide adenine dinucleotide phosphate + Thiocarboxy-[ThiS protein] | cytosol | - | 1157357.3.2700_15.peg | -
thiazole phosphate synthesis | ATP + L-cysteine + 1-deoxy-D-xylulose 5-phosphate + L-tyrosine -> 4-Hydroxy-benzyl alcohol + 4-Methyl-5-(2-phosphoethyl)-thiazole + L-alanine + AMP + Carbon dioxide + Water + proton + Diphosphate | cytosol | - | unknown genes and (S9W_RS14230 or S9W_RS16195) and unknown genes | -
thiamine-phosphate diphosphorylase | 2-Methyl-4-amino-5-hydroxymethylpyrimidine diphosphate + 4-Methyl-5-(2-phosphoethyl)-thiazole + proton -> Diphosphate + Thiamin monophosphate | cytosol | 2.5.1.3 | S9W_RS17150 | -
Thiamine-phosphate diphosphorylase | 2-Methyl-4-amino-5-hydroxymethylpyrimidine diphosphate + 4-Methyl-5-[2-(phosphonooxy)ethyl]-1,3-thiazole-2-carboxylate + 2 proton <-> Carbon dioxide + Diphosphate + Thiamin monophosphate | cytosol | - | 1157357.3.2552_5.peg | -
Thiamin Pyrophosphokinase (Ec 2.7.6.2) | ATP + Thiamin -> AMP + proton + Thiamine diphosphate | cytosol | 2.7.6.2 | S9W_RS18605 | -
thiaminase | Water + Thiamin -> 4-Amino-5-hydroxymethyl-2-methylpyrimidine + 4-Methyl-5-(2-hydroxyethyl)-thiazole + proton | cytosol | 3.5.99.2 | S9W_RS17105 | -
hydroxymethylpyrimidine kinase (ATP) | 4-Amino-5-hydroxymethyl-2-methylpyrimidine + ATP -> 4-Amino-2-methyl-5-phosphomethylpyrimidine + ADP + proton | cytosol | 2.7.1.49 | S9W_RS17145 | -
phosphomethylpyrimidine kinase | 4-Amino-2-methyl-5-phosphomethylpyrimidine + ATP -> 2-Methyl-4-amino-5-hydroxymethylpyrimidine diphosphate + ADP | cytosol | 2.7.4.7 | 1157357.3.2551_18.peg | -
hydroxyethylthiazole kinase | 4-Methyl-5-(2-hydroxyethyl)-thiazole + ATP -> 4-Methyl-5-(2-phosphoethyl)-thiazole + ADP + proton | cytosol | 2.7.1.50 | S9W_RS17155 | -